Path2Models BMID000000140223: Isoquinoline alkaloid biosynthesis
Organism: Haemophilus somnus (strain 129Pt)
2 reactions and 3 genes.
The model assigns no subsystems; reactions are grouped by the KEGG pathway of their KEGG reaction, so a group may be only a fragment of its pathway. Arrows are two-way because the pipeline did not curate directions.

1. L-tyrosine:2-oxoglutarate aminotransferase, EC 2.6.1.1, 2.6.1.5, 2.6.1.57, 2.6.1.9
   2-oxoglutarate + L-tyrosine zwitterion <-> 3-(4-hydroxyphenyl)pyruvate + L-glutamate  (intracellular)
   Genes: HS_0838 or HS_0612 or MetaCyc_GJ7V_871_MONOMER
   KEGG R00734

2. L-Tyrosine:oxygen oxidoreductase (deaminating), EC 1.4.3.2
   H(+) + H2O + dioxygen + L-tyrosine zwitterion <-> H(+) + NH4(+) + 3-(4-hydroxyphenyl)pyruvate + hydrogen peroxide  (intracellular)
   Genes: HS_0612 or HS_0838
   KEGG R00729

Genes: HS_0838, HS_0612, MetaCyc_GJ7V_871_MONOMER